Reactions with no subsystem in Lactiplantibacillus pentosus DSM 20314 (part 1 of 2)
Subsystem of Lactobacillus pentosus DSM 20314 (Tjmoutinho/Lactobacillus), a genome-scale metabolic model of Lactiplantibacillus pentosus DSM 20314. It holds 290 reactions and 255 genes.

reaction | equation | compartment | EC | gene rule | PMID
N-Acyl-L-aspartate amidohydrolase | H2O + N-Acyl-L-aspartate <-> L-Aspartate + Carboxylic acid | cytosol | 3.5.1.15 | 1423791_._3_._peg_._2498 | -
aminopeptidase | H2O + gly-asp-L <-> Glycine + L-Aspartate | cytosol | 3.4.13.18 | 1423791_._3_._peg_._1823 or 1423791_._3_._peg_._2301 | -
Gly-Phe aminopeptidase | H2O + Gly-Phe <-> Glycine + L-Phenylalanine | cytosol | 3.4.11.2 | 1423791_._3_._peg_._1823 or 1423791_._3_._peg_._2301 | -
aminopeptidase | H2O + L-alanylglycine <-> Glycine + L-Alanine | cytosol | 3.4.13.18 | 1423791_._3_._peg_._1823 or 1423791_._3_._peg_._2301 | -
Gly-Try aminopeptidase | H2O + Gly-Tyr <-> Glycine + L-Tyrosine | cytosol | 3.4.11.2 | 1423791_._3_._peg_._1823 or 1423791_._3_._peg_._2301 | -
aminopeptidase | H2O + Gly-Gln <-> Glycine + L-Glutamine | cytosol | 3.4.13.18 | 1423791_._3_._peg_._1823 or 1423791_._3_._peg_._2301 | -
Gly-Cys aminopeptidase | H2O + Gly-Cys <-> Glycine + L-Cysteine | cytosol | 3.4.11.2 | 1423791_._3_._peg_._1823 or 1423791_._3_._peg_._2301 | -
methionyl aminopeptidase | H2O + gly-glu-L <-> L-Glutamate + Glycine | cytosol | - | 1423791_._3_._peg_._1823 or 1423791_._3_._peg_._2301 | -
10-Formyltetrahydrofolate:L-glutamate ligase (ADP-forming) | ATP + L-Glutamate + 10-Formyltetrahydrofolate -> ADP + Phosphate + H+ + 10-Formyl-THF-L-glutamate | cytosol | 6.3.2.12, 6.3.2.17 | (1423791_._3_._peg_._2440 or 1423791_._3_._peg_._380) and (1423791_._3_._peg_._2440 or 1423791_._3_._peg_._380) | -
methionyl aminopeptidase | H2O + ala-L-glu-L <-> L-Glutamate + L-Alanine | cytosol | - | 1423791_._3_._peg_._1823 or 1423791_._3_._peg_._2301 | -
4-Hydroxy-L-glutamate:2-oxoglutarate aminotransferase | 2-Oxoglutarate + 4-Hydroxy-L-glutamate <-> L-Glutamate + 4-Hydroxy-2-oxoglutarate | cytosol | 2.6.1.23 | 1423791_._3_._peg_._1043 or 1423791_._3_._peg_._1967 or 1423791_._3_._peg_._2106 or 1423791_._3_._peg_._2108 or 1423791_._3_._peg_._2360 or 1423791_._3_._peg_._2557 | -
ATP:L-glutamate 1-phosphotransferase | ATP + L-Glutamate + H+ <-> ADP + L-Glutamyl 1-phosphate | cytosol | 2.7.2.13 | 1423791_._3_._peg_._2796 | -
GramPositiveBiomass auto biomass | 41.2914 ATP + 0.00793966 NAD + 0.00793966 NADP + 0.00793966 CoA + 0.00793966 FAD + 0.00793966 Pyridoxal phosphate + 0.00793966 S-Adenosyl-L-methionine + 0.261005 L-Glutamate + 0.00793966 Heme + 0.00793966 Mn2+ + 0.409331 Glycine + 0.00793966 Zn2+ + 0.267561 L-Alanine + 0.0424026 GTP + 0.323695 L-Lysine + 0.148326 L-Aspartate + 0.00793966 GSH + 0.00793966 Sulfate + 0.193398 L-Arginine + 0.0261242 CTP + 0.261005 L-Glutamine + 0.216753 L-Serine + 0.00793966 TPP + 0.00793966 Cu2+ + 0.113498 L-Methionine + 0.0282247 UTP + 0.00793966 Ca2+ + 0.0544956 L-Tryptophan + 0.176189 L-Phenylalanine + 41.257 H+ + 0.11104 L-Tyrosine + 0.056954 L-Cysteine + 0.00793966 Tetrahydrofolate + 0.00793966 Cl- + 0.34746 L-Leucine + 0.0144907 dATP + 0.00793966 Putrescine + 0.0819482 L-Histidine + 0.161028 L-Proline + 0.148326 L-Asparagine + 0.00793966 Co2+ + 0.307716 L-Valine + 0.186842 L-Threonine + 0.00793966 Calomide + 0.00793966 10-Formyltetrahydrofolate + 0.00793966 K+ + 0.00793966 Riboflavin + 0.0123838 dGTP + 0.00793966 Mg + 0.00793966 Spermidine + 0.270429 L-Isoleucine + 0.00793966 5-Methyltetrahydrofolate + 0.0123838 dCTP + 0.0144907 TTP + 0.00793966 Siroheme + 0.00180606 Bactoprenyl diphosphate + 0.00793966 Fe2+ + 0.00793966 fe3 + 0.00180606 tcam + 0.00793966 ACP + 0.00793966 2-Demethylmenaquinone 8 + 0.00793966 Menaquinone 8 + 0.00858713 phosphatidylethanolamine dioctadecanoyl + 0.00858713 Phosphatidylglycerol dioctadecanoyl + 0.00793966 Ubiquinone-8 + 0.00180606 Peptidoglycan polymer (n subunits) + 0.00180606 glycerol teichoic acid (n=45), linked, unsubstituted + 0.00180606 glycerol teichoic acid (n=45), linked, D-ala substituted + 0.00180606 glycerol teichoic acid (n=45), linked, glucose substituted + 0.00858713 Diisoheptadecanoylphosphatidylethanolamine + 0.00858713 Dianteisoheptadecanoylphosphatidylethanolamine + 0.00858713 Diisoheptadecanoylphosphatidylglycerol + 0.00858713 Dianteisoheptadecanoylphosphatidylglycerol + 0.00180606 Stearoyllipoteichoic acid (n=24), linked, unsubstituted + 0.00180606 Isoheptadecanoyllipoteichoic acid (n=24), linked, unsubstituted + 0.00180606 Anteisoheptadecanoyllipoteichoic acid (n=24), linked, unsubstituted + 0.00180606 Stearoyllipoteichoic acid (n=24), linked, glucose substituted + 0.00180606 Isoheptadecanoyllipoteichoic acid (n=24), linked, glucose substituted + 0.00180606 Anteisoheptadecanoyllipoteichoic acid (n=24), linked, glucose substituted + 0.00180606 Stearoyllipoteichoic acid (n=24), linked, N-acetyl-D-glucosamine + 0.00180606 Isoheptadecanoyllipoteichoic acid (n=24), linked, N-acetyl-D-glucosamine + 0.00180606 Anteisoheptadecanoyllipoteichoic acid (n=24), linked, N-acetyl-D-glucosamine + 0.00180606 Stearoyllipoteichoic acid (n=24), linked, D-alanine substituted + 0.00180606 Isoheptadecanoyllipoteichoic acid (n=24), linked, D-alanine substituted + 0.00180606 Anteisoheptadecanoyllipoteichoic acid (n=24), linked, D-alanine substituted + 0.00858713 Stearoylcardiolipin (B. subtilis) + 0.00858713 Isoheptadecanoylcardiolipin (B. subtilis) + 0.00858713 Anteisoheptadecanoylcardiolipin (B. subtilis) + Protein biosynthesis + DNA replication + RNA transcription -> 45.354 H2O + 41.257 ADP + 41.2491 Phosphate + 0.184895 PPi + 0.00793966 Dimethylbenzimidazole + 0.00793966 Cobinamide + Biomass + 0.00793966 apo-ACP + 0.00722423 Peptidoglycan polymer (n-1 subunits) | cytosol | - | - | -
Teichoic acid (glucose substituted) export | Prenol-45n teichoic acid-glucose substituted + Peptidoglycan polymer (n-1 subunits) <-> H+ + Undecaprenylphosphate + glycerol teichoic acid (n=45), linked, glucose substituted | cytosol | 3.6.3.40 | 1423791_._3_._peg_._3047 and 1423791_._3_._peg_._3048 | -
Teichoic acid (unsubstituted) export | Prenol-45n teichoic acid + Peptidoglycan polymer (n-1 subunits) <-> H+ + Undecaprenylphosphate + glycerol teichoic acid (n=45), linked, unsubstituted | cytosol | 3.6.3.40 | 1423791_._3_._peg_._3047 and 1423791_._3_._peg_._3048 | -
Teichoic acid (D-alanine substituted) export | Prenol-45n teichoic acid-alanine substituted + Peptidoglycan polymer (n-1 subunits) <-> H+ + Undecaprenylphosphate + glycerol teichoic acid (n=45), linked, D-ala substituted | cytosol | 3.6.3.40 | 1423791_._3_._peg_._3047 and 1423791_._3_._peg_._3048 | -
Peptidoglycan subunit synthesis | Undecaprenyl-diphospho-N-acetylmuramoyl--N-acetylglucosamine-L-ala-D-glu-meso-2-6-diaminopimeloyl-D-ala-D-ala + Peptidoglycan polymer (n-1 subunits) <-> Bactoprenyl diphosphate + Peptidoglycan polymer (n subunits) | cytosol | - | 1423791_._3_._peg_._1954 or 1423791_._3_._peg_._2111 | -
methionyl aminopeptidase | H2O + ala-L-Thr-L <-> L-Alanine + L-Threonine | cytosol | - | 1423791_._3_._peg_._1823 or 1423791_._3_._peg_._2301 | -
aminopeptidase | H2O + Ala-Gln <-> L-Alanine + L-Glutamine | cytosol | 3.4.13.18 | 1423791_._3_._peg_._1823 or 1423791_._3_._peg_._2301 | -
aminopeptidase | H2O + ala-L-asp-L <-> L-Alanine + L-Aspartate | cytosol | 3.4.13.18 | 1423791_._3_._peg_._1823 or 1423791_._3_._peg_._2301 | -
aminopeptidase | H2O + Ala-His <-> L-Alanine + L-Histidine | cytosol | 3.4.13.18 | 1423791_._3_._peg_._1823 or 1423791_._3_._peg_._2301 | -
methionyl aminopeptidase | H2O + H+ + met-L-ala-L <-> L-Alanine + L-Methionine | cytosol | - | 1423791_._3_._peg_._1823 or 1423791_._3_._peg_._2301 | -
aminopeptidase | H2O + Gly-Met <-> Glycine + L-Methionine | cytosol | 3.4.13.18 | 1423791_._3_._peg_._1823 or 1423791_._3_._peg_._2301 | -
Gly-Leu aminopeptidase | H2O + Gly-Leu <-> Glycine + L-Leucine | cytosol | 3.4.11.2 | 1423791_._3_._peg_._1823 or 1423791_._3_._peg_._2301 | -
Glycodeoxycholate amidohydrolase | H2O + Glycodeoxycholate <-> Glycine + Deoxycholate | cytosol | 3.5.1.24 | 1423791_._3_._peg_._1481 | -
methionyl aminopeptidase | H2O + gly-asn-L <-> Glycine + L-Asparagine | cytosol | - | 1423791_._3_._peg_._1823 or 1423791_._3_._peg_._2301 | -
Taurodeoxycholate amidohydrolase | H2O + Taurodeoxycholate <-> Taurine + Deoxycholate | cytosol | 3.5.1.24 | 1423791_._3_._peg_._1481 | -
L-Histidinol:NAD+ oxidoreductase | H2O + 2 NAD + L-Histidinol <-> 2 NADH + 3 H+ + L-Histidine | cytosol | 1.1.1.23 | 1423791_._3_._peg_._3575 | -
thiazole phosphate synthesis | ATP + L-Tyrosine + L-Cysteine + 1-deoxy-D-xylulose5-phosphate -> H2O + CO2 + PPi + AMP + L-Alanine + 2 H+ + 4-Methyl-5--2-phosphoethyl-thiazole + 4-Hydroxy-benzylalcohol | cytosol | - | 1423791_._3_._peg_._1641 | -
O-Succinyl-L-homoserine succinate-lyase (adding cysteine) | Succinate + H+ + Cystathionine <-> L-Cysteine + O-Succinyl-L-homoserine | cytosol | 2.5.1.48 | 1423791_._3_._peg_._2514 | -
O-Acylcarnitine acylhydrolase | H2O + O-Acylcarnitine <-> Carboxylic acid + H+ + Carnitine | cytosol | 3.1.1.28 | 1423791_._3_._peg_._1678 | -
rxn07056 | H2O + Amide <-> NH3 + Carboxylic acid | cytosol | 3.5.1.1, 3.5.1.12, 3.5.1.19 | 1423791_._3_._peg_._1288 or 1423791_._3_._peg_._2034 or 1423791_._3_._peg_._3596 | -
palmitoyl-lipoteichoic acid synthesis (n=24), linked, glucose substituted | 24 UDP-glucose + Palmitoyllipoteichoic acid (n=24), linked, unsubstituted <-> 24 UDP + Palmitoyllipoteichoic acid (n=24), linked, glucose substituted | cytosol | 2.4.1.52 | 1423791_._3_._peg_._1715 or 1423791_._3_._peg_._1716 or 1423791_._3_._peg_._1717 | -
[Acyl-carrier-protein] acetyltransferase | CoA + Myristoyl-ACP <-> Myristoyl-CoA + ACP | cytosol | - | 1423791_._3_._peg_._1404 | -
stearyl-ACP:[acyl-carrier-protein] transferase | CoA + H+ + Octodecanoyl-ACP <-> strcoa + ACP | cytosol | 2.3.1.3 | 1423791_._3_._peg_._1404 | -
13-methyl-tetra-decanoyl-ACP:[acyl-carrier-protein] transferase | CoA + 2 H+ + 13-methyl-tetra-decanoyl-ACP <-> fa3coa + ACP | cytosol | 2.3.1.0 | 1423791_._3_._peg_._1404 | -
2-methylbutanoyl-CoA:[acyl-carrier-protein] transferase | 2-Methylbutyryl-CoA + ACP <-> CoA + H+ + 2-methylbutyryl-ACP | cytosol | 2.3.1.0 | 1423791_._3_._peg_._1404 | -
4-methyl-3-oxo-hexanoyl-ACP:malonyl-[acyl-carrier-protein] C-acyltransferase (decarboxylating) | Malonyl-acyl-carrierprotein- + 2-methylbutyryl-ACP -> CO2 + ACP + 4-methyl-3-oxo-hexanoyl-ACP | cytosol | 2.3.1.0 | (1423791_._3_._peg_._1406 or 1423791_._3_._peg_._657) and 1423791_._3_._peg_._1402 | -
2-methylpropionyl-CoA:[acyl-carrier-protein] transferase | Isobutyryl-CoA + ACP <-> CoA + H+ + isobutyryl-ACP | cytosol | 2.3.1.0 | 1423791_._3_._peg_._1404 | -
2-methylpropionyl-ACP:malonyl-[acyl-carrier-protein] C-acyltransferase (decarboxylating) | Malonyl-acyl-carrierprotein- + isobutyryl-ACP -> CO2 + ACP + 4-methyl-3-oxo-pentanoyl-ACP | cytosol | 2.3.1.0 | (1423791_._3_._peg_._1406 or 1423791_._3_._peg_._657) and 1423791_._3_._peg_._1402 | -
14-methyl-hexa-decanoyl-ACP:[acyl-carrier-protein] transferase | CoA + 2 H+ + 14-methyl-hexa-decanoyl-ACP <-> fa12coa + ACP | cytosol | 2.3.1.0 | 1423791_._3_._peg_._1404 | -
anteisoheptadecanoyl-1-acylglycerol-3-phosphate O-acyltransferase | fa12coa + 1-anteisoheptadecanoyl-sn-glycerol 3-phosphate -> CoA + H+ + 1,2-dianteisoheptadecanoyl-sn-glycerol 3-phosphate | cytosol | 2.3.1.51 | - | -
anteisoheptadecanoyl-phosphatidate cytidylyltransferase | CTP + 1,2-dianteisoheptadecanoyl-sn-glycerol 3-phosphate <-> PPi + H+ + CDP-1,2-dianteisoheptadecanoylglycerol | cytosol | 2.7.7.41 | 1423791_._3_._peg_._1528 | -
anteisoheptadecanoyl-CDPdiacylglycerol:sn-glycerol-3-phosphate 3-phosphatidyltransferase | Glycerol-3-phosphate + CDP-1,2-dianteisoheptadecanoylglycerol <-> CMP + Dianteisoheptadecanoylphosphatidylglycerophosphate | cytosol | 2.7.8.5 | 1423791_._3_._peg_._365 | -
anteisoheptadecanoyl-Phosphatidylglycerophosphate phosphohydrolase | H2O + Dianteisoheptadecanoylphosphatidylglycerophosphate -> Phosphate + H+ + Dianteisoheptadecanoylphosphatidylglycerol | cytosol | 3.1.3.27 | - | -
anteisoheptadecanoyl-cardiolipin synthase | 2 Dianteisoheptadecanoylphosphatidylglycerol -> Glycerol + Anteisoheptadecanoylcardiolipin (B. subtilis) | cytosol | - | - | -
Glycerophosphodiester phosphodiesterase (Glycerophosphoglycerol) | H2O + Glycerophosphoglycerol <-> H+ + Glycerol-3-phosphate + Glycerol | cytosol | 3.1.4.46 | 1423791_._3_._peg_._1733 or 1423791_._3_._peg_._2284 or 1423791_._3_._peg_._2478 | -
isopentadecanoyl-CDPdiacylglycerol:sn-glycerol-3-phosphate 3-phosphatidyltransferase | Glycerol-3-phosphate + CDP-1,2-diisopentadecanoylglycerol <-> CMP + Diisopentadecanoylphosphatidylglycerophosphate | cytosol | 2.7.8.5 | 1423791_._3_._peg_._365 | -
anteisopentadecanoyl-CDPdiacylglycerol:sn-glycerol-3-phosphate 3-phosphatidyltransferase | Glycerol-3-phosphate + CDP-1,2-dianteisopentadecanoylglycerol <-> CMP + Dianteisopentadecanoylphosphatidylglycerophosphate | cytosol | 2.7.8.5 | 1423791_._3_._peg_._365 | -
Phosphatidylglycerol synthase (n-C16:0) | Glycerol-3-phosphate + CDP-1,2-dihexadecanoylglycerol <-> CMP + Phosphatidylglycerophosphate dihexadecanoyl | cytosol | 2.7.8.5 | 1423791_._3_._peg_._365 | -
Phosphatidylglycerol synthase (n-C18:1) | Glycerol-3-phosphate + CDP-1,2-dioctadec-11-enoylglycerol <-> CMP + Phosphatidylglycerophosphate dioctadec-11-enoyl | cytosol | 2.7.8.5 | 1423791_._3_._peg_._365 | -
isohexadecanoyl-CDPdiacylglycerol:sn-glycerol-3-phosphate 3-phosphatidyltransferase | Glycerol-3-phosphate + CDP-1,2-diisohexadecanoylglycerol <-> CMP + Diisohexadecanoylphosphatidylglycerophosphate | cytosol | 2.7.8.5 | 1423791_._3_._peg_._365 | -
Phosphatidylglycerol synthase (n-C18:0) | Glycerol-3-phosphate + CDP-1,2-dioctadecanoylglycerol <-> CMP + Phosphatidylglycerophosphate dioctadecanoyl | cytosol | 2.7.8.5 | 1423791_._3_._peg_._365 | -
Phosphatidylglycerol synthase (n-C14:1) | Glycerol-3-phosphate + CDP-1,2-ditetradec-7-enoylglycerol <-> CMP + Phosphatidylglycerophosphate ditetradec-7-enoyl | cytosol | 2.7.8.5 | 1423791_._3_._peg_._365 | -
Phosphatidylglycerol synthase (n-C14:0) | Glycerol-3-phosphate + CDP-1,2-ditetradecanoylglycerol <-> CMP + Phosphatidylglycerophosphate ditetradecanoyl | cytosol | 2.7.8.5 | 1423791_._3_._peg_._365 | -
isoheptadecanoyl-CDPdiacylglycerol:sn-glycerol-3-phosphate 3-phosphatidyltransferase | Glycerol-3-phosphate + CDP-1,2-diisoheptadecanoylglycerol <-> CMP + Diisoheptadecanoylphosphatidylglycerophosphate | cytosol | 2.7.8.5 | 1423791_._3_._peg_._365 | -
isoheptadecanoyl-Phosphatidylglycerophosphate phosphohydrolase | H2O + Diisoheptadecanoylphosphatidylglycerophosphate -> Phosphate + H+ + Diisoheptadecanoylphosphatidylglycerol | cytosol | 3.1.3.27 | - | -
isoheptadecanoyl-cardiolipin synthase | 2 Diisoheptadecanoylphosphatidylglycerol -> Glycerol + Isoheptadecanoylcardiolipin (B. subtilis) | cytosol | - | - | -
isotetradecanoyl-CDPdiacylglycerol:sn-glycerol-3-phosphate 3-phosphatidyltransferase | Glycerol-3-phosphate + CDP-1,2-diisotetradecanoylglycerol <-> CMP + Diisotetradecanoylphosphatidylglycerophosphate | cytosol | 2.7.8.5 | 1423791_._3_._peg_._365 | -
Phosphatidylglycerol synthase (n-C12:0) | Glycerol-3-phosphate + CDP-1,2-didodecanoylglycerol <-> CMP + Phosphatidylglycerophosphate didodecanoyl | cytosol | 2.7.8.5 | 1423791_._3_._peg_._365 | -
Phosphatidylglycerol synthase (n-C16:1) | Glycerol-3-phosphate + CDP-1,2-dihexadec-9-enoylglycerol <-> CMP + Phosphatidylglycerophosphate dihexadec-9-enoyl | cytosol | 2.7.8.5 | 1423791_._3_._peg_._365 | -
isoheptadecanoyl-glycerol-3-phosphate O-acyltransferase | Glycerol-3-phosphate + fa11coa -> CoA + 1-isoheptadecanoyl-sn-glycerol 3-phosphate | cytosol | 2.3.1.15 | - | -
isoheptadecanoyl-1-acylglycerol-3-phosphate O-acyltransferase | fa11coa + 1-isoheptadecanoyl-sn-glycerol 3-phosphate -> CoA + H+ + 1,2-diisoheptadecanoyl-sn-glycerol 3-phosphate | cytosol | 2.3.1.51 | - | -
isoheptadecanoyl-phosphatidate cytidylyltransferase | CTP + 1,2-diisoheptadecanoyl-sn-glycerol 3-phosphate <-> PPi + H+ + CDP-1,2-diisoheptadecanoylglycerol | cytosol | 2.7.7.41 | 1423791_._3_._peg_._1528 | -
isoheptadecanoyl-CDPdiacylglycerol-serine O-phosphatidyltransferase | L-Serine + CDP-1,2-diisoheptadecanoylglycerol -> CMP + 2 H+ + Diisoheptadecanoylphosphatidylserine | cytosol | 2.7.8.8 | - | -
isoheptadecanoyl-phosphatidylserine decarboxylase | 2 H+ + Diisoheptadecanoylphosphatidylserine -> CO2 + Diisoheptadecanoylphosphatidylethanolamine | cytosol | 4.1.1.65 | - | -
isoheptadecanoyl-phosphatidic acid phosphatase | H2O + 1,2-diisoheptadecanoyl-sn-glycerol 3-phosphate -> Phosphate + H+ + 1,2-Diisoheptadecanoyl-sn-glycerol | cytosol | 3.1.3.4 | - | -
isoheptadecanoyl-UDP-glucosyltransferase (monoglucosyl) | UDP-glucose + 1,2-Diisoheptadecanoyl-sn-glycerol -> UDP + Monoglucosyl-1,2 diisoheptadecanoylglycerol | cytosol | - | - | -
isoheptadecanoyl-UDP-glucosyltransferase (diglucosyl) | UDP-glucose + Monoglucosyl-1,2 diisoheptadecanoylglycerol -> UDP + Diglucosyl-1,2 diisoheptadecanoylglycerol | cytosol | - | - | -
isoheptadecanoyl-lipoteichoic acid synthesis (n=24), linked, unsubstituted | 24 CDPglycerol + Diglucosyl-1,2 diisoheptadecanoylglycerol -> 24 CMP + 24 H+ + Isoheptadecanoyllipoteichoic acid (n=24), linked, unsubstituted | cytosol | 2.7.8.12 | - | -
isoheptadecanoyl-lipoteichoic acid synthesis (n=24), linked, glucose substituted | 24 UDP-glucose + Isoheptadecanoyllipoteichoic acid (n=24), linked, unsubstituted <-> 24 UDP + Isoheptadecanoyllipoteichoic acid (n=24), linked, glucose substituted | cytosol | 2.4.1.52 | 1423791_._3_._peg_._1715 or 1423791_._3_._peg_._1716 or 1423791_._3_._peg_._1717 | -
isoheptadecanoyl-lipoteichoic acid synthesis (n=24), unlinked, D-alanine substituted | 24 ATP + 24 D-Alanine + Isoheptadecanoyllipoteichoic acid (n=24), linked, unsubstituted -> 24 PPi + 24 AMP + 48 H+ + Isoheptadecanoyllipoteichoic acid (n=24), linked, D-alanine substituted | cytosol | - | 1423791_._3_._peg_._1496 | -
isoheptadecanoyl-lipoteichoic acid synthesis (n=24), linked, N-acetylglucosamine substituted | 24 UDP-N-acetylglucosamine + Isoheptadecanoyllipoteichoic acid (n=24), linked, unsubstituted -> 24 UDP + Isoheptadecanoyllipoteichoic acid (n=24), linked, N-acetyl-D-glucosamine | cytosol | 2.7.8.- | - | -
Lysophospholipase L2 (2-acylglycerophosphotidate, n-C18:0) | 2 H+ + Glycerol-3-phosphate + ocdca -> H2O + 2-octadecanoyl-sn-glycerol 3-phosphate | cytosol | 3.1.1.5 | - | -
Phospholipase A1 (phosphatidate, n-C18:0) (periplasm) | H+ + ocdca + 2-octadecanoyl-sn-glycerol 3-phosphate -> H2O + 1,2-dioctadecanoyl-sn-glycerol 3-phosphate | cytosol | 3.1.1.32 | - | -
CDP-diacylglycerol synthetase (n-C18:0) | CTP + 1,2-dioctadecanoyl-sn-glycerol 3-phosphate <-> PPi + H+ + CDP-1,2-dioctadecanoylglycerol | cytosol | 2.7.7.41 | 1423791_._3_._peg_._1528 | -
Phosphatidate phosphatase (n-C18:0) | H2O + 1,2-dioctadecanoyl-sn-glycerol 3-phosphate -> Phosphate + H+ + 1,2-Diacyl-sn-glycerol dioctadecanoyl | cytosol | 3.1.3.4 | - | -
stearoyl-UDP-glucosyltransferase (monoglucosyl) | UDP-glucose + 1,2-Diacyl-sn-glycerol dioctadecanoyl -> UDP + Monoglucosyl-1,2 distearoylglycerol | cytosol | - | - | -
stearoyl-UDP-glucosyltransferase (diglucosyl) | UDP-glucose + Monoglucosyl-1,2 distearoylglycerol -> UDP + Diglucosyl-1,2 distearoylglycerol | cytosol | - | - | -
stearoyl-lipoteichoic acid synthesis (n=24), linked, unsubstituted | 24 CDPglycerol + Diglucosyl-1,2 distearoylglycerol -> 24 CMP + 24 H+ + Stearoyllipoteichoic acid (n=24), linked, unsubstituted | cytosol | 2.7.8.12 | - | -
stearoyl-lipoteichoic acid synthesis (n=24), linked, glucose substituted | 24 UDP-glucose + Stearoyllipoteichoic acid (n=24), linked, unsubstituted <-> 24 UDP + Stearoyllipoteichoic acid (n=24), linked, glucose substituted | cytosol | 2.4.1.52 | 1423791_._3_._peg_._1715 or 1423791_._3_._peg_._1716 or 1423791_._3_._peg_._1717 | -
stearoyl-lipoteichoic acid synthesis (n=24), unlinked, D-alanine substituted | 24 ATP + 24 D-Alanine + Stearoyllipoteichoic acid (n=24), linked, unsubstituted -> 24 PPi + 24 AMP + 48 H+ + Stearoyllipoteichoic acid (n=24), linked, D-alanine substituted | cytosol | - | 1423791_._3_._peg_._1496 | -
stearoyl-lipoteichoic acid synthesis (n=24), linked, N-acetylglucosamine substituted | 24 UDP-N-acetylglucosamine + Stearoyllipoteichoic acid (n=24), linked, unsubstituted -> 24 UDP + Stearoyllipoteichoic acid (n=24), linked, N-acetyl-D-glucosamine | cytosol | 2.7.8.- | - | -
anteisoheptadecanoyl-glycerol-3-phosphate O-acyltransferase | Glycerol-3-phosphate + fa12coa -> CoA + 1-anteisoheptadecanoyl-sn-glycerol 3-phosphate | cytosol | 2.3.1.15 | - | -
anteisoheptadecanoyl-CDPdiacylglycerol-serine O-phosphatidyltransferase | L-Serine + CDP-1,2-dianteisoheptadecanoylglycerol -> CMP + 2 H+ + Dianteisoheptadecanoylphosphatidylserine | cytosol | 2.7.8.8 | - | -
anteisoheptadecanoyl-phosphatidylserine decarboxylase | 2 H+ + Dianteisoheptadecanoylphosphatidylserine -> CO2 + Dianteisoheptadecanoylphosphatidylethanolamine | cytosol | 4.1.1.65 | - | -
anteisoheptadecanoyl-phosphatidic acid phosphatase | H2O + 1,2-dianteisoheptadecanoyl-sn-glycerol 3-phosphate -> Phosphate + H+ + 1,2-Dianteisoheptadecanoyl-sn-glycerol | cytosol | 3.1.3.4 | - | -
anteisoheptadecanoyl-UDP-glucosyltransferase (monoglucosyl) | UDP-glucose + 1,2-Dianteisoheptadecanoyl-sn-glycerol -> UDP + Monoglucosyl-1,2 dianteisoheptadecanoylglycerol | cytosol | - | - | -
anteisoheptadecanoyl-UDP-glucosyltransferase (diglucosyl) | UDP-glucose + Monoglucosyl-1,2 dianteisoheptadecanoylglycerol -> UDP + Diglucosyl-1,2 dianteisoheptadecanoylglycerol | cytosol | - | - | -
anteisoheptadecanoyl-lipoteichoic acid synthesis (n=24), linked, unsubstituted | 24 CDPglycerol + Diglucosyl-1,2 dianteisoheptadecanoylglycerol -> 24 CMP + 24 H+ + Anteisoheptadecanoyllipoteichoic acid (n=24), linked, unsubstituted | cytosol | 2.7.8.12 | - | -
anteisoheptadecanoyl-lipoteichoic acid synthesis (n=24), linked, glucose substituted | 24 UDP-glucose + Anteisoheptadecanoyllipoteichoic acid (n=24), linked, unsubstituted <-> 24 UDP + Anteisoheptadecanoyllipoteichoic acid (n=24), linked, glucose substituted | cytosol | 2.4.1.52 | 1423791_._3_._peg_._1715 or 1423791_._3_._peg_._1716 or 1423791_._3_._peg_._1717 | -
anteisoheptadecanoyl-lipoteichoic acid synthesis (n=24), unlinked, D-alanine substituted | 24 ATP + 24 D-Alanine + Anteisoheptadecanoyllipoteichoic acid (n=24), linked, unsubstituted -> 24 PPi + 24 AMP + 48 H+ + Anteisoheptadecanoyllipoteichoic acid (n=24), linked, D-alanine substituted | cytosol | - | 1423791_._3_._peg_._1496 | -
anteisoheptadecanoyl-lipoteichoic acid synthesis (n=24), linked, N-acetylglucosamine substituted | 24 UDP-N-acetylglucosamine + Anteisoheptadecanoyllipoteichoic acid (n=24), linked, unsubstituted -> 24 UDP + Anteisoheptadecanoyllipoteichoic acid (n=24), linked, N-acetyl-D-glucosamine | cytosol | 2.7.8.- | - | -
12-methyl-tetra-decanoyl-ACP:[acyl-carrier-protein] transferase | CoA + 2 H+ + 12-methyl-tetra-decanoyl-ACP <-> fa4coa + ACP | cytosol | 2.3.1.0 | 1423791_._3_._peg_._1404 | -
12-methyl-tridecanoyl-ACP:[acyl-carrier-protein] transferase | CoA + 2 H+ + 12-methyl-tridecanoyl-ACP <-> fa1coa + ACP | cytosol | 2.3.1.0 | 1423791_._3_._peg_._1404 | -
15-methyl-hexa-decanoyl-ACP:[acyl-carrier-protein] transferase | CoA + 2 H+ + 15-methyl-hexa-decanoyl-ACP <-> fa11coa + ACP | cytosol | 2.3.1.0 | 1423791_._3_._peg_._1404 | -
14-methyl-pentadecanoyl-ACP:[acyl-carrier-protein] transferase | CoA + 2 H+ + 14-methyl-pentadecanoyl-ACP <-> fa6coa + ACP | cytosol | 2.3.1.0 | 1423791_._3_._peg_._1404 | -
3-methylbutanoyl-CoA:[acyl-carrier-protein] transferase | Isovaleryl-CoA + ACP <-> CoA + H+ + isovaleryl-ACP | cytosol | 2.3.1.0 | 1423791_._3_._peg_._1404 | -
3-methylbutanoyl-ACP:malonyl-[acyl-carrier-protein] C-acyltransferase (decarboxylating) | Malonyl-acyl-carrierprotein- + isovaleryl-ACP -> CO2 + ACP + 5-methyl-3-oxo-hexanoyl-ACP | cytosol | 2.3.1.0 | (1423791_._3_._peg_._1406 or 1423791_._3_._peg_._657) and 1423791_._3_._peg_._1402 | -
5-methyl-3-oxo-hexanoyl-ACP:NADP+ oxidoreductase | NADPH + H+ + 5-methyl-3-oxo-hexanoyl-ACP -> NADP + 5-methyl-3-hydroxy-hexanoyl-ACP | cytosol | 1.1.1.0 | - | -
5-methyl-3-hydroxy-hexanoyl-ACP hydro-lyase | 5-methyl-3-hydroxy-hexanoyl-ACP -> H2O + 5-methyl-trans-hex-2-enoyl-ACP | cytosol | 4.2.1.0 | - | -
5-methyl-trans-hex-2-enoyl-ACP:NAD+ oxidoreductase (A-specific) | NADH + H+ + 5-methyl-trans-hex-2-enoyl-ACP -> NAD + 5-methyl-hexanoyl-ACP | cytosol | 1.3.1.0 | 1423791_._3_._peg_._1396 | -
5-methyl-hexanoyl-ACP:malonyl-[acyl-carrier-protein] C-acyltransferase (decarboxylating) | Malonyl-acyl-carrierprotein- + 5-methyl-hexanoyl-ACP -> CO2 + ACP + 7-methyl-3-oxo-octanoyl-ACP | cytosol | 2.3.1.0 | (1423791_._3_._peg_._1406 or 1423791_._3_._peg_._657) and 1423791_._3_._peg_._1402 | -
7-methyl-3-oxo-octanoyl-ACP:NADP+ oxidoreductase | NADPH + H+ + 7-methyl-3-oxo-octanoyl-ACP -> NADP + 7-methyl-3-hydroxy-octanoyl-ACP | cytosol | 1.1.1.0 | - | -
7-methyl-3-hydroxy-octanoyl-ACP hydro-lyase | 7-methyl-3-hydroxy-octanoyl-ACP -> H2O + 7-methyl-trans-oct-2-enoyl-ACP | cytosol | 4.2.1.0 | - | -
7-methyl-trans-oct-2-enoyl-ACP:NAD+ oxidoreductase (A-specific) | NADH + H+ + 7-methyl-trans-oct-2-enoyl-ACP -> NAD + 7-methyl-octanoyl-ACP | cytosol | 1.3.1.0 | 1423791_._3_._peg_._1396 | -
7-methyl-octanoyl-ACP:malonyl-[acyl-carrier-protein] C-acyltransferase (decarboxylating) | Malonyl-acyl-carrierprotein- + 7-methyl-octanoyl-ACP -> CO2 + ACP + 9-methyl-3-oxo-decanoyl-ACP | cytosol | 2.3.1.0 | (1423791_._3_._peg_._1406 or 1423791_._3_._peg_._657) and 1423791_._3_._peg_._1402 | -
9-methyl-3-oxo-decanoyl-ACP:NADP+ oxidoreductase | NADPH + H+ + 9-methyl-3-oxo-decanoyl-ACP -> NADP + 9-methyl-3-hydroxy-decanoyl-ACP | cytosol | 1.1.1.0 | - | -
9-methyl-3-hydroxy-decanoyl-ACP hydro-lyase | 9-methyl-3-hydroxy-decanoyl-ACP -> H2O + 9-methyl-trans-dec-2-enoyl-ACP | cytosol | 4.2.1.0 | - | -
9-methyl-trans-dec-2-enoyl-ACP:NAD+ oxidoreductase (A-specific) | NADH + H+ + 9-methyl-trans-dec-2-enoyl-ACP -> NAD + 9-methyl-decanoyl-ACP | cytosol | 1.3.1.0 | 1423791_._3_._peg_._1396 | -
9-methyl-decanoyl-ACP:malonyl-[acyl-carrier-protein] C-acyltransferase (decarboxylating) | Malonyl-acyl-carrierprotein- + 9-methyl-decanoyl-ACP -> CO2 + ACP + 11-methyl-3-oxo-dodecanoyl-ACP | cytosol | 2.3.1.0 | (1423791_._3_._peg_._1406 or 1423791_._3_._peg_._657) and 1423791_._3_._peg_._1402 | -
11-methyl-3-oxo-dodecanoyl-ACP:NADP+ oxidoreductase | NADPH + H+ + 11-methyl-3-oxo-dodecanoyl-ACP -> NADP + 11-methyl-3-hydroxy-dodecanoyl-ACP | cytosol | 1.1.1.0 | - | -
11-methyl-3-hydroxy-dodecanoyl-ACP hydro-lyase | 11-methyl-3-hydroxy-dodecanoyl-ACP -> H2O + 11-methyl-trans-dodec-2-enoyl-ACP | cytosol | 4.2.1.0 | - | -
11-methyl-trans-dodec-2-enoyl-ACP:NAD+ oxidoreductase (A-specific) | NADH + H+ + 11-methyl-trans-dodec-2-enoyl-ACP -> NAD + 11-methyl-dodecanoyl-ACP | cytosol | 1.3.1.0 | 1423791_._3_._peg_._1396 | -
11-methyl-dodecanoyl-ACP:malonyl-[acyl-carrier-protein] C-acyltransferase (decarboxylating) | Malonyl-acyl-carrierprotein- + 11-methyl-dodecanoyl-ACP -> CO2 + ACP + 13-methyl-3-oxo-tetra-decanoyl-ACP | cytosol | 2.3.1.0 | (1423791_._3_._peg_._1406 or 1423791_._3_._peg_._657) and 1423791_._3_._peg_._1402 | -
13-methyl-3-oxo-tetra-decanoyl-ACP:NADP+ oxidoreductase | NADPH + H+ + 13-methyl-3-oxo-tetra-decanoyl-ACP -> NADP + 13-methyl-3-hydroxy-tetra-decanoyl-ACP | cytosol | 1.1.1.0 | - | -
13-methyl-3-hydroxy-tetra-decanoyl-ACP hydro-lyase | 13-methyl-3-hydroxy-tetra-decanoyl-ACP -> H2O + 13-methyl-trans-tetra-dec-2-enoyl-ACP | cytosol | 4.2.1.0 | - | -
13-methyl-trans-tetra-dec-2-enoyl-ACP:NAD+ oxidoreductase (A-specific) | NADH + H+ + 13-methyl-trans-tetra-dec-2-enoyl-ACP -> NAD + 13-methyl-tetra-decanoyl-ACP | cytosol | 1.3.1.0 | 1423791_._3_._peg_._1396 | -
13-methyl-tetra-decanoyl-ACP:malonyl-[acyl-carrier-protein] C-acyltransferase (decarboxylating) | Malonyl-acyl-carrierprotein- + 13-methyl-tetra-decanoyl-ACP -> CO2 + ACP + 15-methyl-3-oxo-hexa-decanoyl-ACP | cytosol | 2.3.1.0 | (1423791_._3_._peg_._1406 or 1423791_._3_._peg_._657) and 1423791_._3_._peg_._1402 | -
15-methyl-3-oxo-hexa-decanoyl-ACP:NADP+ oxidoreductase | NADPH + H+ + 15-methyl-3-oxo-hexa-decanoyl-ACP -> NADP + 15-methyl-3-hydroxy-hexa-decanoyl-ACP | cytosol | 1.1.1.0 | - | -
15-methyl-3-hydroxy-hexa-decanoyl-ACP hydro-lyase | 15-methyl-3-hydroxy-hexa-decanoyl-ACP -> H2O + 15-methyl-trans-hexa-dec-2-enoyl-ACP | cytosol | 4.2.1.0 | - | -
15-methyl-trans-hexa-dec-2-enoyl-ACP:NAD+ oxidoreductase (A-specific) | NADH + H+ + 15-methyl-trans-hexa-dec-2-enoyl-ACP -> NAD + 15-methyl-hexa-decanoyl-ACP | cytosol | 1.3.1.0 | 1423791_._3_._peg_._1396 | -
4-methyl-3-oxo-hexanoyl-ACP:NADP+ oxidoreductase | NADPH + H+ + 4-methyl-3-oxo-hexanoyl-ACP -> NADP + 4-methyl-3-hydroxy-hexanoyl-ACP | cytosol | 1.1.1.0 | - | -
4-methyl-3-hydroxy-hexanoyl-ACP hydro-lyase | 4-methyl-3-hydroxy-hexanoyl-ACP -> H2O + 4-methyl-trans-hex-2-enoyl-ACP | cytosol | 4.2.1.0 | - | -
4-methyl-trans-hex-2-enoyl-ACP:NAD+ oxidoreductase (A-specific) | NADH + H+ + 4-methyl-trans-hex-2-enoyl-ACP -> NAD + 4-methyl-hexanoyl-ACP | cytosol | 1.3.1.0 | 1423791_._3_._peg_._1396 | -
4-methyl-hexanoyl-ACP:malonyl-[acyl-carrier-protein] C-acyltransferase (decarboxylating) | Malonyl-acyl-carrierprotein- + 4-methyl-hexanoyl-ACP -> CO2 + ACP + 6-methyl-3-oxo-octanoyl-ACP | cytosol | 2.3.1.0 | (1423791_._3_._peg_._1406 or 1423791_._3_._peg_._657) and 1423791_._3_._peg_._1402 | -
6-methyl-3-oxo-octanoyl-ACP:NADP+ oxidoreductase | NADPH + H+ + 6-methyl-3-oxo-octanoyl-ACP -> NADP + 6-methyl-3-hydroxy-octanoyl-ACP | cytosol | 1.1.1.0 | - | -
6-methyl-3-hydroxy-octanoyl-ACP hydro-lyase | 6-methyl-3-hydroxy-octanoyl-ACP -> H2O + 6-methyl-trans-oct-2-enoyl-ACP | cytosol | 4.2.1.0 | - | -
6-methyl-trans-oct-2-enoyl-ACP:NAD+ oxidoreductase (A-specific) | NADH + H+ + 6-methyl-trans-oct-2-enoyl-ACP -> NAD + 6-methyl-octanoyl-ACP | cytosol | 1.3.1.0 | 1423791_._3_._peg_._1396 | -
6-methyl-octanoyl-ACP:malonyl-[acyl-carrier-protein] C-acyltransferase (decarboxylating) | Malonyl-acyl-carrierprotein- + 6-methyl-octanoyl-ACP -> CO2 + ACP + 8-methyl-3-oxo-decanoyl-ACP | cytosol | 2.3.1.0 | (1423791_._3_._peg_._1406 or 1423791_._3_._peg_._657) and 1423791_._3_._peg_._1402 | -
8-methyl-3-oxo-decanoyl-ACP:NADP+ oxidoreductase | NADPH + H+ + 8-methyl-3-oxo-decanoyl-ACP -> NADP + 8-methyl-3-hydroxy-decanoyl-ACP | cytosol | 1.1.1.0 | - | -
8-methyl-3-hydroxy-decanoyl-ACP hydro-lyase | 8-methyl-3-hydroxy-decanoyl-ACP -> H2O + 8-methyl-trans-dec-2-enoyl-ACP | cytosol | 4.2.1.0 | - | -
8-methyl-trans-dec-2-enoyl-ACP:NAD+ oxidoreductase (A-specific) | NADH + H+ + 8-methyl-trans-dec-2-enoyl-ACP -> NAD + 8-methyl-decanoyl-ACP | cytosol | 1.3.1.0 | 1423791_._3_._peg_._1396 | -
8-methyl-decanoyl-ACP:malonyl-[acyl-carrier-protein] C-acyltransferase (decarboxylating) | Malonyl-acyl-carrierprotein- + 8-methyl-decanoyl-ACP -> CO2 + ACP + 10-methyl-3-oxo-dodecanoyl-ACP | cytosol | 2.3.1.0 | (1423791_._3_._peg_._1406 or 1423791_._3_._peg_._657) and 1423791_._3_._peg_._1402 | -
10-methyl-3-oxo-dodecanoyl-ACP:NADP+ oxidoreductase | NADPH + H+ + 10-methyl-3-oxo-dodecanoyl-ACP -> NADP + 10-methyl-3-hydroxy-dodecanoyl-ACP | cytosol | 1.1.1.0 | - | -
10-methyl-3-hydroxy-dodecanoyl-ACP hydro-lyase | 10-methyl-3-hydroxy-dodecanoyl-ACP -> H2O + 10-methyl-trans-dodec-2-enoyl-ACP | cytosol | 4.2.1.0 | - | -
10-methyl-trans-dodec-2-enoyl-ACP:NAD+ oxidoreductase (A-specific) | NADH + H+ + 10-methyl-trans-dodec-2-enoyl-ACP -> NAD + 10-methyl-dodecanoyl-ACP | cytosol | 1.3.1.0 | 1423791_._3_._peg_._1396 | -
10-methyl-dodecanoyl-ACP:malonyl-[acyl-carrier-protein] C-acyltransferase (decarboxylating) | Malonyl-acyl-carrierprotein- + 10-methyl-dodecanoyl-ACP -> CO2 + ACP + 12-methyl-3-oxo-tetra-decanoyl-ACP | cytosol | 2.3.1.0 | (1423791_._3_._peg_._1406 or 1423791_._3_._peg_._657) and 1423791_._3_._peg_._1402 | -
12-methyl-3-oxo-tetra-decanoyl-ACP:NADP+ oxidoreductase | NADPH + H+ + 12-methyl-3-oxo-tetra-decanoyl-ACP -> NADP + 12-methyl-3-hydroxy-tetra-decanoyl-ACP | cytosol | 1.1.1.0 | - | -
12-methyl-3-hydroxy-tetra-decanoyl-ACP hydro-lyase | 12-methyl-3-hydroxy-tetra-decanoyl-ACP -> H2O + 12-methyl-trans-tetra-dec-2-enoyl-ACP | cytosol | 4.2.1.0 | - | -
12-methyl-trans-tetra-dec-2-enoyl-ACP:NAD+ oxidoreductase (A-specific) | NADH + H+ + 12-methyl-trans-tetra-dec-2-enoyl-ACP -> NAD + 12-methyl-tetra-decanoyl-ACP | cytosol | 1.3.1.0 | 1423791_._3_._peg_._1396 | -
12-methyl-tetra-decanoyl-ACP:malonyl-[acyl-carrier-protein] C-acyltransferase (decarboxylating) | Malonyl-acyl-carrierprotein- + 12-methyl-tetra-decanoyl-ACP -> CO2 + ACP + 14-methyl-3-oxo-hexa-decanoyl-ACP | cytosol | 2.3.1.0 | (1423791_._3_._peg_._1406 or 1423791_._3_._peg_._657) and 1423791_._3_._peg_._1402 | -